One subsystem of blankName (saracardoso/Metabolic_Models), a genome-scale metabolic model of Homo sapiens: 4034 reactions and 586 genes (part 7 of 21).

985. MAR05724
   glutamine [cytosol] + leucine [extracellular] + Na+ [extracellular] => glutamine [extracellular] + leucine [cytosol] + Na+ [cytosol]
   Genes: SLC7A6
   Evidence: PMID 14770309, 14770310

986. MAR05625
   glutamine [extracellular] + leucine [cytosol] + Na+ [extracellular] => glutamine [cytosol] + leucine [extracellular] + Na+ [cytosol]
   Genes: SLC7A6 or SLC7A5
   Evidence: PMID 14770309, 14770310

987. MAR05739
   glutamine [cytosol] + Na+ [extracellular] + proline [extracellular] => glutamine [extracellular] + Na+ [cytosol] + proline [cytosol]
   Genes: SLC7A6
   Evidence: PMID 14770309, 14770310

988. MAR05626
   glutamine [extracellular] + Na+ [extracellular] + proline [cytosol] => glutamine [cytosol] + Na+ [cytosol] + proline [extracellular]
   Genes: SLC7A6 or SLC7A5
   Evidence: PMID 14770309, 14770310

989. MAR05769
   glutamine [cytosol] + Na+ [extracellular] + valine [extracellular] => glutamine [extracellular] + Na+ [cytosol] + valine [cytosol]
   Genes: SLC7A6
   Evidence: PMID 14770309, 14770310

990. MAR05628
   glutamine [extracellular] + Na+ [extracellular] + valine [cytosol] => glutamine [cytosol] + Na+ [cytosol] + valine [extracellular]
   Genes: SLC7A6 or SLC7A5
   Evidence: PMID 14770309, 14770310

991. MAR05784
   glutamine [cytosol] + Na+ [extracellular] + threonine [extracellular] => glutamine [extracellular] + Na+ [cytosol] + threonine [cytosol]
   Genes: SLC7A6 or SLC1A5
   Evidence: PMID 14770309, 14770310

992. MAR05629
   glutamine [extracellular] + Na+ [extracellular] + threonine [cytosol] => glutamine [cytosol] + Na+ [cytosol] + threonine [extracellular]
   Genes: SLC7A6 or SLC1A5
   Evidence: PMID 14770309, 14770310

993. MAR05799
   glutamine [cytosol] + homoserine [extracellular] + Na+ [extracellular] => glutamine [extracellular] + homoserine [cytosol] + Na+ [cytosol]
   Genes: SLC7A6
   Evidence: PMID 14770309, 14770310

994. MAR05630
   glutamine [extracellular] + homoserine [cytosol] + Na+ [extracellular] => glutamine [cytosol] + homoserine [extracellular] + Na+ [cytosol]
   Genes: SLC7A6 or SLC7A5
   Evidence: PMID 14770309, 14770310

995. MAR05814
   glutamine [cytosol] + isoleucine [extracellular] + Na+ [extracellular] => glutamine [extracellular] + isoleucine [cytosol] + Na+ [cytosol]
   Genes: SLC7A6
   Evidence: PMID 14770309, 14770310

996. MAR05631
   glutamine [extracellular] + isoleucine [cytosol] + Na+ [extracellular] => glutamine [cytosol] + isoleucine [extracellular] + Na+ [cytosol]
   Genes: SLC7A6 or SLC7A5
   Evidence: PMID 14770309, 14770310

997. MAR05909
   glutamine [cytosol] + lysine [extracellular] => glutamine [extracellular] + lysine [cytosol]
   Genes: SLC7A9 and SLC7A6 and SLC3A1
   Evidence: PMID 14770309, 14770310

998. MAR05837
   glutamine [extracellular] + lysine [cytosol] + Na+ [extracellular] => glutamine [cytosol] + lysine [extracellular] + Na+ [cytosol]
   Genes: SLC7A6
   Evidence: PMID 14770309, 14770310

999. MAR05941
   glutamine [cytosol] + ornithine [extracellular] => glutamine [extracellular] + ornithine [cytosol]
   Genes: SLC7A9 and SLC7A6 and SLC3A1
   Evidence: PMID 14770309, 14770310

1000. MAR05839
   glutamine [extracellular] + Na+ [extracellular] + ornithine [cytosol] => glutamine [cytosol] + Na+ [cytosol] + ornithine [extracellular]
   Genes: SLC7A6
   Evidence: PMID 14770309, 14770310

1001. MAR05957
   glutamine [cytosol] + histidine [extracellular] => glutamine [extracellular] + histidine [cytosol]
   Genes: SLC7A9 and SLC7A6 and SLC3A1
   Evidence: PMID 14770309, 14770310

1002. MAR05840
   glutamine [extracellular] + histidine [cytosol] + Na+ [extracellular] => glutamine [cytosol] + histidine [extracellular] + Na+ [cytosol]
   Genes: SLC7A6
   Evidence: PMID 14770309, 14770310

1003. MAR05101
   glutamine [cytosol] + H+ [inner mitochondria] => glutamine [mitochondria] + H+ [mitochondria]
   Evidence: PMID 11004451, 2015813 Closed in the default model.

1004. MAR05102
   glutamine [mitochondria] + H+ [inner mitochondria] => glutamine [cytosol] + H+ [mitochondria] Closed in the default model.

1005. L-Glutamine Transport via Electroneutral Transporter
   glutamine [cytosol] => glutamine [mitochondria]

1006. MAR05958
   histidine [extracellular] + serine [cytosol] => histidine [cytosol] + serine [extracellular]
   Genes: SLC7A9 and SLC7A6 and SLC3A1
   Evidence: PMID 14770309, 14770310

1007. MAR05845
   histidine [cytosol] + Na+ [extracellular] + serine [extracellular] => histidine [extracellular] + Na+ [cytosol] + serine [cytosol]
   Genes: SLC7A6
   Evidence: PMID 14770309, 14770310

1008. MAR05959
   histidine [extracellular] + methionine [cytosol] => histidine [cytosol] + methionine [extracellular]
   Genes: SLC7A9 and SLC7A6 and SLC3A1
   Evidence: PMID 14770309, 14770310

1009. MAR05850
   histidine [cytosol] + methionine [extracellular] + Na+ [extracellular] => histidine [extracellular] + methionine [cytosol] + Na+ [cytosol]
   Genes: SLC7A6
   Evidence: PMID 14770309, 14770310

1010. MAR05960
   histidine [extracellular] + tryptophan [cytosol] => histidine [cytosol] + tryptophan [extracellular]
   Genes: SLC7A9 and SLC7A6 and SLC3A1
   Evidence: PMID 14770309, 14770310

1011. MAR05855
   histidine [cytosol] + Na+ [extracellular] + tryptophan [extracellular] => histidine [extracellular] + Na+ [cytosol] + tryptophan [cytosol]
   Genes: SLC7A6
   Evidence: PMID 14770309, 14770310

1012. MAR05961
   histidine [extracellular] + phenylalanine [cytosol] => histidine [cytosol] + phenylalanine [extracellular]
   Genes: SLC7A9 and SLC7A6 and SLC3A1
   Evidence: PMID 14770309, 14770310

1013. MAR05860
   histidine [cytosol] + Na+ [extracellular] + phenylalanine [extracellular] => histidine [extracellular] + Na+ [cytosol] + phenylalanine [cytosol]
   Genes: SLC7A6
   Evidence: PMID 14770309, 14770310

1014. MAR05962
   histidine [extracellular] + tyrosine [cytosol] => histidine [cytosol] + tyrosine [extracellular]
   Genes: SLC7A9 and SLC7A6 and SLC3A1
   Evidence: PMID 14770309, 14770310

1015. MAR05865
   histidine [cytosol] + Na+ [extracellular] + tyrosine [extracellular] => histidine [extracellular] + Na+ [cytosol] + tyrosine [cytosol]
   Genes: SLC7A6
   Evidence: PMID 14770309, 14770310

1016. MAR05964
   histidine [extracellular] + leucine [cytosol] => histidine [cytosol] + leucine [extracellular]
   Genes: SLC7A9 and SLC7A6 and SLC3A1
   Evidence: PMID 14770309, 14770310

1017. MAR05875
   histidine [cytosol] + leucine [extracellular] + Na+ [extracellular] => histidine [extracellular] + leucine [cytosol] + Na+ [cytosol]
   Genes: SLC7A6
   Evidence: PMID 14770309, 14770310

1018. MAR05965
   histidine [extracellular] + proline [cytosol] => histidine [cytosol] + proline [extracellular]
   Genes: SLC7A9 and SLC7A6 and SLC3A1
   Evidence: PMID 14770309, 14770310

1019. MAR05880
   histidine [cytosol] + Na+ [extracellular] + proline [extracellular] => histidine [extracellular] + Na+ [cytosol] + proline [cytosol]
   Genes: SLC7A6
   Evidence: PMID 14770309, 14770310

1020. MAR05967
   histidine [extracellular] + valine [cytosol] => histidine [cytosol] + valine [extracellular]
   Genes: SLC7A9 and SLC7A6 and SLC3A1
   Evidence: PMID 14770309, 14770310

1021. MAR05890
   histidine [cytosol] + Na+ [extracellular] + valine [extracellular] => histidine [extracellular] + Na+ [cytosol] + valine [cytosol]
   Genes: SLC7A6
   Evidence: PMID 14770309, 14770310

1022. MAR05968
   histidine [extracellular] + threonine [cytosol] => histidine [cytosol] + threonine [extracellular]
   Genes: SLC7A9 and SLC7A6 and SLC3A1
   Evidence: PMID 14770309, 14770310

1023. MAR05895
   histidine [cytosol] + Na+ [extracellular] + threonine [extracellular] => histidine [extracellular] + Na+ [cytosol] + threonine [cytosol]
   Genes: SLC7A6
   Evidence: PMID 14770309, 14770310

1024. MAR05969
   histidine [extracellular] + homoserine [cytosol] => histidine [cytosol] + homoserine [extracellular]
   Genes: SLC7A9 and SLC7A6 and SLC3A1
   Evidence: PMID 14770309, 14770310

1025. MAR05900
   histidine [cytosol] + homoserine [extracellular] + Na+ [extracellular] => histidine [extracellular] + homoserine [cytosol] + Na+ [cytosol]
   Genes: SLC7A6
   Evidence: PMID 14770309, 14770310

1026. MAR05970
   histidine [extracellular] + isoleucine [cytosol] => histidine [cytosol] + isoleucine [extracellular]
   Genes: SLC7A9 and SLC7A6 and SLC3A1
   Evidence: PMID 14770309, 14770310

1027. MAR05905
   histidine [cytosol] + isoleucine [extracellular] + Na+ [extracellular] => histidine [extracellular] + isoleucine [cytosol] + Na+ [cytosol]
   Genes: SLC7A6
   Evidence: PMID 14770309, 14770310

1028. MAR06384
   H+ [cytosol] + histidine [extracellular] + Na+ [extracellular] => H+ [extracellular] + histidine [cytosol] + Na+ [cytosol]
   Genes: SLC38A5 or SLC38A2 or SLC6A14
   Evidence: PMID 12845534 Closed in the default model.

1029. MAR06303
   H+ [cytosol] + histidine [cytosol] + lysine [mitochondria] => H+ [mitochondria] + histidine [mitochondria] + lysine [cytosol]
   Genes: SLC25A2
   Evidence: PMID 14598172 Closed in the default model.

1030. MAR06304
   histidine [mitochondria] + lysine [cytosol] + H+ [inner mitochondria] => H+ [mitochondria] + histidine [cytosol] + lysine [mitochondria]
   Genes: SLC25A2
   Evidence: PMID 14598172 Closed in the default model.

1031. MAR06313
   H+ [cytosol] + histidine [cytosol] + ornithine [mitochondria] => H+ [mitochondria] + histidine [mitochondria] + ornithine [cytosol]
   Genes: SLC25A15 or SLC25A2
   Evidence: PMID 14598172 Closed in the default model.

1032. MAR06314
   histidine [mitochondria] + ornithine [cytosol] + H+ [inner mitochondria] => H+ [mitochondria] + histidine [cytosol] + ornithine [mitochondria]
   Genes: SLC25A15 or SLC25A2
   Evidence: PMID 14598172 Closed in the default model.

1033. MAR06316
   citrulline [mitochondria] + histidine [cytosol] + H+ [inner mitochondria] => citrulline [cytosol] + H+ [mitochondria] + histidine [mitochondria]
   Genes: SLC25A2
   Evidence: PMID 14598172 Closed in the default model.

1034. MAR06305
   citrulline [cytosol] + H+ [cytosol] + lysine [mitochondria] => citrulline [mitochondria] + H+ [mitochondria] + lysine [cytosol]
   Genes: SLC25A2
   Evidence: PMID 14598172 Closed in the default model.

1035. MAR06306
   citrulline [mitochondria] + lysine [cytosol] + H+ [inner mitochondria] => citrulline [cytosol] + H+ [mitochondria] + lysine [mitochondria]
   Genes: SLC25A2
   Evidence: PMID 14598172 Closed in the default model.

1036. MAR06315
   citrulline [cytosol] + histidine [mitochondria] + H+ [inner mitochondria] => citrulline [mitochondria] + H+ [mitochondria] + histidine [cytosol]
   Genes: SLC25A2
   Evidence: PMID 14598172 Closed in the default model.

1037. MAR06317
   citrulline [mitochondria] + ornithine [cytosol] + H+ [inner mitochondria] => citrulline [cytosol] + H+ [mitochondria] + ornithine [mitochondria]
   Genes: SLC25A15 or SLC25A2
   Evidence: PMID 14598172 Closed in the default model.

1038. MAR06318
   citrulline [cytosol] + H+ [cytosol] + ornithine [mitochondria] => citrulline [mitochondria] + H+ [mitochondria] + ornithine [cytosol]
   Genes: SLC25A15 or SLC25A2
   Evidence: PMID 14598172 Closed in the default model.

1039. MAR06327
   citrulline [mitochondria] + H+ [inner mitochondria] => citrulline [cytosol] + H+ [mitochondria]
   Genes: SLC25A15 or SLC25A2
   Evidence: PMID 14598172, 8132483 Closed in the default model.

1040. Amino Acid-Polyamine-Organocation (Apc) Tcdb:2.A.3.8.15
   citrulline [cytosol] + ornithine [extracellular] => citrulline [extracellular] + ornithine [cytosol]
   Genes: SLC7A9
   Evidence: PMID 14770309, 14770310 Closed in the default model.

1041. MAR05579
   lysine [cytosol] + ornithine [extracellular] <=> lysine [extracellular] + ornithine [cytosol]
   Genes: SLC7A6 or SLC7A5
   Evidence: PMID 14770309, 14770310

1042. MAR05071
   lysine [extracellular] => lysine [cytosol]
   Genes: SLC7A2 or SLC38A4 or SLC7A1 or SLC7A3
   Evidence: PMID 17466261, 7718542, 10049700, 10072483, 10391915, 10574970, 11004451, 11311135, 11389679, 11557028, 11564694, 11742812, 11827462, 12117417, 12824232, 14574404, 14770310, 7690540, 9751058, 9759917, 12883891, 16288981, 1904693, 4424190, 6432599, 9868191, 15465786, 16082501 Closed in the default model.

1043. MAR05842
   lysine [cytosol] + Na+ [extracellular] + serine [extracellular] => lysine [extracellular] + Na+ [cytosol] + serine [cytosol]
   Genes: SLC7A6 or SLC3A1 or SLC7A7
   Evidence: PMID 14770309, 14770310 Closed in the default model.

1044. MAR05910
   lysine [extracellular] + serine [cytosol] => lysine [cytosol] + serine [extracellular]
   Genes: SLC7A9 and SLC7A6 and SLC3A1
   Evidence: PMID 14770309, 14770310

1045. MAR05847
   lysine [cytosol] + methionine [extracellular] + Na+ [extracellular] => lysine [extracellular] + methionine [cytosol] + Na+ [cytosol]
   Genes: SLC7A6
   Evidence: PMID 14770309, 14770310

1046. MAR05911
   lysine [extracellular] + methionine [cytosol] => lysine [cytosol] + methionine [extracellular]
   Genes: SLC7A9 and SLC7A6 and SLC3A1
   Evidence: PMID 14770309, 14770310

1047. MAR05852
   lysine [cytosol] + Na+ [extracellular] + tryptophan [extracellular] => lysine [extracellular] + Na+ [cytosol] + tryptophan [cytosol]
   Genes: SLC7A6
   Evidence: PMID 14770309, 14770310

1048. MAR05912
   lysine [extracellular] + tryptophan [cytosol] => lysine [cytosol] + tryptophan [extracellular]
   Genes: SLC7A9 and SLC7A6 and SLC3A1
   Evidence: PMID 14770309, 14770310

1049. MAR05857
   lysine [cytosol] + Na+ [extracellular] + phenylalanine [extracellular] => lysine [extracellular] + Na+ [cytosol] + phenylalanine [cytosol]
   Genes: SLC7A6
   Evidence: PMID 14770309, 14770310

1050. MAR05913
   lysine [extracellular] + phenylalanine [cytosol] => lysine [cytosol] + phenylalanine [extracellular]
   Genes: SLC7A9 and SLC7A6 and SLC3A1
   Evidence: PMID 14770309, 14770310

1051. MAR05862
   lysine [cytosol] + Na+ [extracellular] + tyrosine [extracellular] => lysine [extracellular] + Na+ [cytosol] + tyrosine [cytosol]
   Genes: SLC7A6
   Evidence: PMID 14770309, 14770310

1052. MAR05914
   lysine [extracellular] + tyrosine [cytosol] => lysine [cytosol] + tyrosine [extracellular]
   Genes: SLC7A9 and SLC7A6 and SLC3A1
   Evidence: PMID 14770309, 14770310

1053. MAR05872
   leucine [extracellular] + lysine [cytosol] + Na+ [extracellular] => leucine [cytosol] + lysine [extracellular] + Na+ [cytosol]
   Genes: SLC7A6
   Evidence: PMID 14770309, 14770310

1054. MAR05085
   leucine [cytosol] => leucine [extracellular]
   Genes: (SLC7A8 and SLC3A2) or SLC7A2 or SLC7A5 or SLC36A1 or SLC7A1 or SLC43A1 or SLC7A7 or SLC7A3 or SLC43A2
   Evidence: PMID 12930836, 16288981, 911815, 10049700, 10574970, 11389679, 11557028, 11564694, 12824232, 14574404 Closed in the default model.

1055. MAR05315
   leucine [extracellular] + Na+ [extracellular] => leucine [cytosol] + Na+ [cytosol]
   Genes: SLC7A2 or SLC6A15 or SLC38A1 or SLC38A2 or SLC38A4 or SLC7A1 or SLC7A3 or SLC3A2 or SLC6A19 or SLC6A14
   Evidence: PMID 12930836, 17322374 Closed in the default model.

1056. MAR05505
   leucine [cytosol] + serine [extracellular] <=> leucine [extracellular] + serine [cytosol]
   Genes: SLC7A5
   Evidence: PMID 14770309, 14770310

1057. MAR05516
   leucine [cytosol] + methionine [extracellular] <=> leucine [extracellular] + methionine [cytosol]
   Genes: SLC7A5 and SLC3A2
   Evidence: PMID 14770309, 14770310

1058. MAR05526
   leucine [cytosol] + tryptophan [extracellular] <=> leucine [extracellular] + tryptophan [cytosol]
   Genes: SLC7A5
   Evidence: PMID 14770309, 14770310

1059. MAR05543
   leucine [cytosol] + tyrosine [extracellular] <=> leucine [extracellular] + tyrosine [cytosol]
   Genes: SLC7A5
   Evidence: PMID 14770309, 14770310

1060. MAR05557
   leucine [cytosol] + proline [extracellular] <=> leucine [extracellular] + proline [cytosol]
   Genes: SLC7A5
   Evidence: PMID 14770309, 14770310

1061. MAR05559
   leucine [cytosol] + valine [extracellular] <=> leucine [extracellular] + valine [cytosol]
   Genes: SLC7A5
   Evidence: PMID 14770309, 14770310

1062. MAR05560
   leucine [cytosol] + threonine [extracellular] <=> leucine [extracellular] + threonine [cytosol]
   Genes: SLC7A5
   Evidence: PMID 14770309, 14770310

1063. MAR05561
   homoserine [cytosol] + leucine [extracellular] <=> homoserine [extracellular] + leucine [cytosol]
   Genes: SLC7A5
   Evidence: PMID 14770309, 14770310

1064. MAR05510
   homoserine [cytosol] + serine [extracellular] <=> homoserine [extracellular] + serine [cytosol]
   Genes: SLC7A5
   Evidence: PMID 14770309, 14770310

1065. MAR05521
   homoserine [cytosol] + methionine [extracellular] <=> homoserine [extracellular] + methionine [cytosol]
   Genes: SLC7A5
   Evidence: PMID 14770309, 14770310

1066. MAR05548
   homoserine [cytosol] + tyrosine [extracellular] <=> homoserine [extracellular] + tyrosine [cytosol]
   Genes: SLC7A5
   Evidence: PMID 14770309, 14770310

1067. MAR05566
   homoserine [cytosol] + proline [extracellular] <=> homoserine [extracellular] + proline [cytosol]
   Genes: SLC7A5
   Evidence: PMID 14770309, 14770310

1068. MAR05573
   homoserine [cytosol] + valine [extracellular] <=> homoserine [extracellular] + valine [cytosol]
   Genes: SLC7A5
   Evidence: PMID 14770309, 14770310

1069. MAR05575
   homoserine [cytosol] + threonine [extracellular] <=> homoserine [extracellular] + threonine [cytosol]
   Genes: SLC7A5
   Evidence: PMID 14770309, 14770310

1070. MAR05577
   homoserine [cytosol] + isoleucine [extracellular] <=> homoserine [extracellular] + isoleucine [cytosol]
   Genes: SLC7A5
   Evidence: PMID 14770309, 14770310

1071. MAR05800
   homoserine [extracellular] + Na+ [extracellular] + serine [cytosol] => homoserine [cytosol] + Na+ [cytosol] + serine [extracellular]
   Genes: SLC7A6
   Evidence: PMID 14770309, 14770310

1072. MAR05441
   homoserine [cytosol] => homoserine [extracellular]
   Genes: SLC43A1
   Evidence: PMID 12930836, 16288981, 911815, 10049700, 10574970, 11389679, 11557028, 11564694, 12824232, 14574404 Closed in the default model.

1073. MAR05801
   homoserine [extracellular] + methionine [cytosol] + Na+ [extracellular] => homoserine [cytosol] + methionine [extracellular] + Na+ [cytosol]
   Genes: SLC7A6
   Evidence: PMID 14770309, 14770310

1074. MAR05531
   homoserine [cytosol] + tryptophan [extracellular] => homoserine [extracellular] + tryptophan [cytosol]
   Genes: SLC7A5 or ABCA1
   Evidence: PMID 14770309, 14770310 Closed in the default model.

1075. MAR05802
   homoserine [extracellular] + Na+ [extracellular] + tryptophan [cytosol] => homoserine [cytosol] + Na+ [cytosol] + tryptophan [extracellular]
   Genes: SLC7A6
   Evidence: PMID 14770309, 14770310

1076. MAR05540
   homoserine [cytosol] + phenylalanine [extracellular] => homoserine [extracellular] + phenylalanine [cytosol]
   Genes: SLC7A5 or ABCA1
   Evidence: PMID 14770309, 14770310 Closed in the default model.

1077. MAR05803
   homoserine [extracellular] + Na+ [extracellular] + phenylalanine [cytosol] => homoserine [cytosol] + Na+ [cytosol] + phenylalanine [extracellular]
   Genes: SLC7A6
   Evidence: PMID 14770309, 14770310

1078. MAR05645
   homoserine [cytosol] + Na+ [extracellular] + serine [extracellular] => homoserine [extracellular] + Na+ [cytosol] + serine [cytosol]
   Genes: SLC7A6 or SLC7A5
   Evidence: PMID 14770309, 14770310

1079. MAR05804
   homoserine [extracellular] + Na+ [extracellular] + tyrosine [cytosol] => homoserine [cytosol] + Na+ [cytosol] + tyrosine [extracellular]
   Genes: SLC7A6
   Evidence: PMID 14770309, 14770310

1080. MAR05660
   homoserine [cytosol] + methionine [extracellular] + Na+ [extracellular] => homoserine [extracellular] + methionine [cytosol] + Na+ [cytosol]
   Genes: SLC7A6 or SLC7A5
   Evidence: PMID 14770309, 14770310

1081. MAR05806
   homoserine [extracellular] + leucine [cytosol] + Na+ [extracellular] => homoserine [cytosol] + leucine [extracellular] + Na+ [cytosol]
   Genes: SLC7A6
   Evidence: PMID 14770309, 14770310

1082. MAR05675
   homoserine [cytosol] + Na+ [extracellular] + tryptophan [extracellular] => homoserine [extracellular] + Na+ [cytosol] + tryptophan [cytosol]
   Genes: SLC7A6 or SLC7A5
   Evidence: PMID 14770309, 14770310

1083. MAR05807
   homoserine [extracellular] + Na+ [extracellular] + proline [cytosol] => homoserine [cytosol] + Na+ [cytosol] + proline [extracellular]
   Genes: SLC7A6
   Evidence: PMID 14770309, 14770310

1084. MAR05690
   homoserine [cytosol] + Na+ [extracellular] + phenylalanine [extracellular] => homoserine [extracellular] + Na+ [cytosol] + phenylalanine [cytosol]
   Genes: SLC7A6
   Evidence: PMID 14770309, 14770310

1085. MAR05809
   homoserine [extracellular] + Na+ [extracellular] + valine [cytosol] => homoserine [cytosol] + Na+ [cytosol] + valine [extracellular]
   Genes: SLC7A6
   Evidence: PMID 14770309, 14770310

1086. MAR05705
   homoserine [cytosol] + Na+ [extracellular] + tyrosine [extracellular] => homoserine [extracellular] + Na+ [cytosol] + tyrosine [cytosol]
   Genes: SLC7A6
   Evidence: PMID 14770309, 14770310

1087. MAR05810
   homoserine [extracellular] + Na+ [extracellular] + threonine [cytosol] => homoserine [cytosol] + Na+ [cytosol] + threonine [extracellular]
   Genes: SLC7A6
   Evidence: PMID 14770309, 14770310

1088. MAR05735
   homoserine [cytosol] + leucine [extracellular] + Na+ [extracellular] => homoserine [extracellular] + leucine [cytosol] + Na+ [cytosol]
   Genes: SLC7A6
   Evidence: PMID 14770309, 14770310

1089. MAR05811
   homoserine [extracellular] + isoleucine [cytosol] + Na+ [extracellular] => homoserine [cytosol] + isoleucine [extracellular] + Na+ [cytosol]
   Genes: SLC7A6
   Evidence: PMID 14770309, 14770310

1090. MAR05750
   homoserine [cytosol] + Na+ [extracellular] + proline [extracellular] => homoserine [extracellular] + Na+ [cytosol] + proline [cytosol]
   Genes: SLC7A6
   Evidence: PMID 14770309, 14770310

1091. MAR05897
   homoserine [extracellular] + lysine [cytosol] + Na+ [extracellular] => homoserine [cytosol] + lysine [extracellular] + Na+ [cytosol]
   Genes: SLC7A6
   Evidence: PMID 14770309, 14770310

1092. MAR05780
   homoserine [cytosol] + Na+ [extracellular] + valine [extracellular] => homoserine [extracellular] + Na+ [cytosol] + valine [cytosol]
   Genes: SLC7A6
   Evidence: PMID 14770309, 14770310

1093. MAR05899
   homoserine [extracellular] + Na+ [extracellular] + ornithine [cytosol] => homoserine [cytosol] + Na+ [cytosol] + ornithine [extracellular]
   Genes: SLC7A6
   Evidence: PMID 14770309, 14770310

1094. MAR05795
   homoserine [cytosol] + Na+ [extracellular] + threonine [extracellular] => homoserine [extracellular] + Na+ [cytosol] + threonine [cytosol]
   Genes: SLC7A6
   Evidence: PMID 14770309, 14770310

1095. MAR06379
   homoserine [extracellular] + Na+ [extracellular] => homoserine [cytosol] + Na+ [cytosol]
   Genes: SLC7A2 or SLC7A1 or SLC7A3
   Evidence: PMID 12845534, 10823827, 11452978, 15632147 Closed in the default model.

1096. MAR05826
   homoserine [cytosol] + isoleucine [extracellular] + Na+ [extracellular] => homoserine [extracellular] + isoleucine [cytosol] + Na+ [cytosol]
   Genes: SLC7A6
   Evidence: PMID 14770309, 14770310

1097. MAR06383
   H+ [cytosol] + homoserine [extracellular] + Na+ [extracellular] => H+ [extracellular] + homoserine [cytosol] + Na+ [cytosol]
   Genes: SLC7A2 or SLC7A1 or SLC7A3
   Evidence: PMID 12845534 Closed in the default model.

1098. MAR05921
   homoserine [cytosol] + lysine [extracellular] => homoserine [extracellular] + lysine [cytosol]
   Genes: SLC7A9 and SLC7A6 and SLC3A1
   Evidence: PMID 14770309, 14770310

1099. MAR05877
   lysine [cytosol] + Na+ [extracellular] + proline [extracellular] => lysine [extracellular] + Na+ [cytosol] + proline [cytosol]
   Genes: SLC7A6
   Evidence: PMID 14770309, 14770310

1100. MAR05916
   leucine [cytosol] + lysine [extracellular] => leucine [extracellular] + lysine [cytosol]
   Genes: SLC7A9 and SLC7A6 and SLC3A1
   Evidence: PMID 14770309, 14770310

1101. MAR05562
   isoleucine [cytosol] + leucine [extracellular] <=> isoleucine [extracellular] + leucine [cytosol]
   Genes: SLC7A5
   Evidence: PMID 14770309, 14770310

1102. MAR05511
   isoleucine [cytosol] + serine [extracellular] <=> isoleucine [extracellular] + serine [cytosol]
   Genes: SLC7A5
   Evidence: PMID 14770309, 14770310

1103. MAR05522
   isoleucine [cytosol] + methionine [extracellular] <=> isoleucine [extracellular] + methionine [cytosol]
   Genes: SLC7A5
   Evidence: PMID 14770309, 14770310

1104. MAR05549
   isoleucine [cytosol] + tyrosine [extracellular] <=> isoleucine [extracellular] + tyrosine [cytosol]
   Genes: SLC7A5
   Evidence: PMID 14770309, 14770310

1105. MAR05567
   isoleucine [cytosol] + proline [extracellular] <=> isoleucine [extracellular] + proline [cytosol]
   Genes: SLC7A5
   Evidence: PMID 14770309, 14770310

1106. MAR05574
   isoleucine [cytosol] + valine [extracellular] <=> isoleucine [extracellular] + valine [cytosol]
   Genes: SLC7A5
   Evidence: PMID 14770309, 14770310

1107. MAR05576
   isoleucine [cytosol] + threonine [extracellular] <=> isoleucine [extracellular] + threonine [cytosol]
   Genes: SLC7A5
   Evidence: PMID 14770309, 14770310

1108. MAR05815
   isoleucine [extracellular] + Na+ [extracellular] + serine [cytosol] => isoleucine [cytosol] + Na+ [cytosol] + serine [extracellular]
   Genes: SLC7A6
   Evidence: PMID 14770309, 14770310

1109. MAR05532
   isoleucine [cytosol] + tryptophan [extracellular] => isoleucine [extracellular] + tryptophan [cytosol]
   Genes: SLC7A5 or ABCA1
   Evidence: PMID 14770309, 14770310 Closed in the default model.

1110. MAR05816
   isoleucine [extracellular] + methionine [cytosol] + Na+ [extracellular] => isoleucine [cytosol] + methionine [extracellular] + Na+ [cytosol]
   Genes: SLC7A6
   Evidence: PMID 14770309, 14770310

1111. MAR05541
   isoleucine [cytosol] + phenylalanine [extracellular] => isoleucine [extracellular] + phenylalanine [cytosol]
   Genes: SLC7A5 or ABCA1
   Evidence: PMID 14770309, 14770310 Closed in the default model.

1112. MAR05817
   isoleucine [extracellular] + Na+ [extracellular] + tryptophan [cytosol] => isoleucine [cytosol] + Na+ [cytosol] + tryptophan [extracellular]
   Genes: SLC7A6
   Evidence: PMID 14770309, 14770310

1113. MAR05646
   isoleucine [cytosol] + Na+ [extracellular] + serine [extracellular] => isoleucine [extracellular] + Na+ [cytosol] + serine [cytosol]
   Genes: SLC7A6 or SLC7A5
   Evidence: PMID 14770309, 14770310

1114. MAR05818
   isoleucine [extracellular] + Na+ [extracellular] + phenylalanine [cytosol] => isoleucine [cytosol] + Na+ [cytosol] + phenylalanine [extracellular]
   Genes: SLC7A6
   Evidence: PMID 14770309, 14770310

1115. MAR05661
   isoleucine [cytosol] + methionine [extracellular] + Na+ [extracellular] => isoleucine [extracellular] + methionine [cytosol] + Na+ [cytosol]
   Genes: SLC7A6 or SLC7A5
   Evidence: PMID 14770309, 14770310

1116. MAR05819
   isoleucine [extracellular] + Na+ [extracellular] + tyrosine [cytosol] => isoleucine [cytosol] + Na+ [cytosol] + tyrosine [extracellular]
   Genes: SLC7A6
   Evidence: PMID 14770309, 14770310

1117. MAR05676
   isoleucine [cytosol] + Na+ [extracellular] + tryptophan [extracellular] => isoleucine [extracellular] + Na+ [cytosol] + tryptophan [cytosol]
   Genes: SLC7A6 or SLC7A5
   Evidence: PMID 14770309, 14770310

1118. MAR05821
   isoleucine [extracellular] + leucine [cytosol] + Na+ [extracellular] => isoleucine [cytosol] + leucine [extracellular] + Na+ [cytosol]
   Genes: SLC7A6
   Evidence: PMID 14770309, 14770310

1119. MAR05691
   isoleucine [cytosol] + Na+ [extracellular] + phenylalanine [extracellular] => isoleucine [extracellular] + Na+ [cytosol] + phenylalanine [cytosol]
   Genes: SLC7A6
   Evidence: PMID 14770309, 14770310

1120. MAR05822
   isoleucine [extracellular] + Na+ [extracellular] + proline [cytosol] => isoleucine [cytosol] + Na+ [cytosol] + proline [extracellular]
   Genes: SLC7A6
   Evidence: PMID 14770309, 14770310

1121. MAR05706
   isoleucine [cytosol] + Na+ [extracellular] + tyrosine [extracellular] => isoleucine [extracellular] + Na+ [cytosol] + tyrosine [cytosol]
   Genes: SLC7A6
   Evidence: PMID 14770309, 14770310

1122. MAR05824
   isoleucine [extracellular] + Na+ [extracellular] + valine [cytosol] => isoleucine [cytosol] + Na+ [cytosol] + valine [extracellular]
   Genes: SLC7A6
   Evidence: PMID 14770309, 14770310

1123. MAR05736
   isoleucine [cytosol] + leucine [extracellular] + Na+ [extracellular] => isoleucine [extracellular] + leucine [cytosol] + Na+ [cytosol]
   Genes: SLC7A6
   Evidence: PMID 14770309, 14770310

1124. MAR05825
   isoleucine [extracellular] + Na+ [extracellular] + threonine [cytosol] => isoleucine [cytosol] + Na+ [cytosol] + threonine [extracellular]
   Genes: SLC7A6
   Evidence: PMID 14770309, 14770310

1125. MAR05751
   isoleucine [cytosol] + Na+ [extracellular] + proline [extracellular] => isoleucine [extracellular] + Na+ [cytosol] + proline [cytosol]
   Genes: SLC7A6
   Evidence: PMID 14770309, 14770310

1126. MAR05902
   isoleucine [extracellular] + lysine [cytosol] + Na+ [extracellular] => isoleucine [cytosol] + lysine [extracellular] + Na+ [cytosol]
   Genes: SLC7A6
   Evidence: PMID 14770309, 14770310

1127. MAR05781
   isoleucine [cytosol] + Na+ [extracellular] + valine [extracellular] => isoleucine [extracellular] + Na+ [cytosol] + valine [cytosol]
   Genes: SLC7A6
   Evidence: PMID 14770309, 14770310

1128. MAR05904
   isoleucine [extracellular] + Na+ [extracellular] + ornithine [cytosol] => isoleucine [cytosol] + Na+ [cytosol] + ornithine [extracellular]
   Genes: SLC7A6
   Evidence: PMID 14770309, 14770310

1129. MAR05796
   isoleucine [cytosol] + Na+ [extracellular] + threonine [extracellular] => isoleucine [extracellular] + Na+ [cytosol] + threonine [cytosol]
   Genes: SLC7A6
   Evidence: PMID 14770309, 14770310

1130. MAR09594
   chloride [extracellular] + isoleucine [extracellular] + 2 Na+ [extracellular] => chloride [cytosol] + isoleucine [cytosol] + 2 Na+ [cytosol]
   Genes: SLC6A9 or SLC6A14 Closed in the default model.

1131. MAR05922
   isoleucine [cytosol] + lysine [extracellular] => isoleucine [extracellular] + lysine [cytosol]
   Genes: SLC7A9 and SLC7A6 and SLC3A1
   Evidence: PMID 14770309, 14770310

1132. Iso-Leucine Transport by B0At3
   chloride [extracellular] + isoleucine [extracellular] + Na+ [extracellular] => chloride [cytosol] + isoleucine [cytosol] + Na+ [cytosol]
   Genes: CLTRN and SLC6A18 Closed in the default model.

1133. MAR05954
   isoleucine [cytosol] + ornithine [extracellular] => isoleucine [extracellular] + ornithine [cytosol]
   Genes: SLC7A9 and SLC7A6 and SLC3A1
   Evidence: PMID 14770309, 14770310

1134. MAR05844
   Na+ [extracellular] + ornithine [cytosol] + serine [extracellular] => Na+ [cytosol] + ornithine [extracellular] + serine [cytosol]
   Genes: SLC7A6
   Evidence: PMID 14770309, 14770310

1135. MAR05094
   ornithine [extracellular] => ornithine [cytosol]
   Genes: SLC7A2 or SLC38A4 or SLC7A1 or SLC7A3
   Evidence: PMID 14770310, 11004451, 15465786, 16082501, 17466261, 7718542, 10049700, 10072483, 10391915, 10574970, 11311135, 11389679, 11557028, 11564694, 11742812, 11827462, 12117417, 12824232, 14574404, 7690540, 9751058, 9759917, 12883891, 16288981, 1904693, 4424190, 6432599, 9868191 Closed in the default model.

1136. MAR05849
   methionine [extracellular] + Na+ [extracellular] + ornithine [cytosol] => methionine [cytosol] + Na+ [cytosol] + ornithine [extracellular]
   Genes: SLC7A6
   Evidence: PMID 14770309, 14770310

1137. MAR05500
   methionine [cytosol] + serine [extracellular] <=> methionine [extracellular] + serine [cytosol]
   Genes: SLC7A5
   Evidence: PMID 14770309, 14770310

1138. MAR05512
   methionine [cytosol] + tryptophan [extracellular] <=> methionine [extracellular] + tryptophan [cytosol]
   Genes: SLC7A5
   Evidence: PMID 14770309, 14770310

1139. MAR05513
   methionine [cytosol] + phenylalanine [extracellular] <=> methionine [extracellular] + phenylalanine [cytosol]
   Genes: SLC7A5
   Evidence: PMID 14770309, 14770310

1140. MAR05514
   methionine [cytosol] + tyrosine [extracellular] <=> methionine [extracellular] + tyrosine [cytosol]
   Genes: SLC7A5
   Evidence: PMID 14770309, 14770310

1141. MAR05517
   methionine [cytosol] + proline [extracellular] <=> methionine [extracellular] + proline [cytosol]
   Genes: SLC7A5
   Evidence: PMID 14770309, 14770310

1142. MAR05519
   methionine [cytosol] + valine [extracellular] <=> methionine [extracellular] + valine [cytosol]
   Genes: SLC7A5
   Evidence: PMID 14770309, 14770310

1143. MAR05520
   methionine [cytosol] + threonine [extracellular] <=> methionine [extracellular] + threonine [cytosol]
   Genes: SLC7A5
   Evidence: PMID 14770309, 14770310

1144. MAR05650
   methionine [extracellular] + Na+ [extracellular] + serine [cytosol] => methionine [cytosol] + Na+ [cytosol] + serine [extracellular]
   Genes: SLC7A6 or SLC7A5
   Evidence: PMID 14770309, 14770310

1145. MAR05635
   methionine [cytosol] + Na+ [extracellular] + serine [extracellular] => methionine [extracellular] + Na+ [cytosol] + serine [cytosol]
   Genes: SLC7A6 or SLC7A5
   Evidence: PMID 14770309, 14770310

1146. MAR05651
   methionine [extracellular] + Na+ [extracellular] + tryptophan [cytosol] => methionine [cytosol] + Na+ [cytosol] + tryptophan [extracellular]
   Genes: SLC7A6 or SLC7A5
   Evidence: PMID 14770309, 14770310

1147. MAR05666
   methionine [cytosol] + Na+ [extracellular] + tryptophan [extracellular] => methionine [extracellular] + Na+ [cytosol] + tryptophan [cytosol]
   Genes: SLC7A6 or SLC7A5
   Evidence: PMID 14770309, 14770310

1148. MAR05652
   methionine [extracellular] + Na+ [extracellular] + phenylalanine [cytosol] => methionine [cytosol] + Na+ [cytosol] + phenylalanine [extracellular]
   Genes: SLC7A6 or SLC7A5
   Evidence: PMID 14770309, 14770310

1149. MAR05681
   methionine [cytosol] + Na+ [extracellular] + phenylalanine [extracellular] => methionine [extracellular] + Na+ [cytosol] + phenylalanine [cytosol]
   Genes: SLC7A6
   Evidence: PMID 14770309, 14770310

1150. MAR05653
   methionine [extracellular] + Na+ [extracellular] + tyrosine [cytosol] => methionine [cytosol] + Na+ [cytosol] + tyrosine [extracellular]
   Genes: SLC7A6 or SLC7A5
   Evidence: PMID 14770309, 14770310

1151. MAR05696
   methionine [cytosol] + Na+ [extracellular] + tyrosine [extracellular] => methionine [extracellular] + Na+ [cytosol] + tyrosine [cytosol]
   Genes: SLC7A6
   Evidence: PMID 14770309, 14770310

1152. MAR05655
   leucine [cytosol] + methionine [extracellular] + Na+ [extracellular] => leucine [extracellular] + methionine [cytosol] + Na+ [cytosol]
   Genes: SLC7A6 or SLC7A5
   Evidence: PMID 14770309, 14770310

1153. MAR05725
   leucine [extracellular] + Na+ [extracellular] + serine [cytosol] => leucine [cytosol] + Na+ [cytosol] + serine [extracellular]
   Genes: SLC7A6
   Evidence: PMID 14770309, 14770310

1154. MAR05535
   leucine [cytosol] + phenylalanine [extracellular] => leucine [extracellular] + phenylalanine [cytosol]
   Genes: SLC7A5 or ABCA1
   Evidence: PMID 14770309, 14770310 Closed in the default model.

1155. MAR05726
   leucine [extracellular] + methionine [cytosol] + Na+ [extracellular] => leucine [cytosol] + methionine [extracellular] + Na+ [cytosol]
   Genes: SLC7A6
   Evidence: PMID 14770309, 14770310

1156. MAR05640
   leucine [cytosol] + Na+ [extracellular] + serine [extracellular] => leucine [extracellular] + Na+ [cytosol] + serine [cytosol]
   Genes: SLC7A6 or SLC7A5
   Evidence: PMID 14770309, 14770310

1157. MAR05727
   leucine [extracellular] + Na+ [extracellular] + tryptophan [cytosol] => leucine [cytosol] + Na+ [cytosol] + tryptophan [extracellular]
   Genes: SLC7A6
   Evidence: PMID 14770309, 14770310

1158. MAR05670
   leucine [cytosol] + Na+ [extracellular] + tryptophan [extracellular] => leucine [extracellular] + Na+ [cytosol] + tryptophan [cytosol]
   Genes: SLC7A6 or SLC7A5
   Evidence: PMID 14770309, 14770310

1159. MAR05728
   leucine [extracellular] + Na+ [extracellular] + phenylalanine [cytosol] => leucine [cytosol] + Na+ [cytosol] + phenylalanine [extracellular]
   Genes: SLC7A6
   Evidence: PMID 14770309, 14770310

1160. MAR05685
   leucine [cytosol] + Na+ [extracellular] + phenylalanine [extracellular] => leucine [extracellular] + Na+ [cytosol] + phenylalanine [cytosol]
   Genes: SLC7A6
   Evidence: PMID 14770309, 14770310

1161. MAR05729
   leucine [extracellular] + Na+ [extracellular] + tyrosine [cytosol] => leucine [cytosol] + Na+ [cytosol] + tyrosine [extracellular]
   Genes: SLC7A6
   Evidence: PMID 14770309, 14770310

Subsystem: Transport reactions